1441379.3 (emmamglass/PATHGENN): Pyrimidine metabolism
Organism: Mycoplasmoides pneumoniae M29
45 reactions and 18 genes.
The model file names no subsystems; reactions are grouped by the subsystem or pathway that their identifiers have in BiGG, VMH, KEGG or MetaCyc, so a group may be only a fragment of its pathway.
Gene identifiers with a prefix, such as upr:UP3_c0081, appear to be sequence matches in KEGG and can belong to other species.

1. CARBPSYN-RXN (rxn38060_c), EC 6.3.5.5
   H2CO3 + H2O + 2 ATP + L-Glutamine → 2 ADP + Phosphate + L-Glutamate + 2 H+ + Carbamoylphosphate  (cytosol)
   Genes: haxi:HAALTHF_04080n

2. 2',3'-Cyclic UMP 3'-nucleotidohydrolase (rxn19341_c), EC 3.1.4.16
   2',3'-Cyclic UMP + H2O ⇌ 3'-UMP + H+  (cytosol)
   Genes: upr:UP3_c0081

3. 3'-nucleotidase (3'-UMP) (rxn17767_c), EC 3.1.3.6
   H2O + 3'-UMP → Phosphate + Uridine  (cytosol)
   Genes: upr:UP3_c0081

4. Cytidine Deaminase (rxn33463_c), EC 3.5.4.5
   Cytidine + H2O + H+ ⇌ Uridine + NH3  (cytosol)
   Genes: mpn:MPN065

5. ITP:uridine 5'-phosphotransferase (rxn00715_c), EC 2.7.1.48
   ITP + Uridine ⇌ IDP + H+ + UMP  (cytosol)
   Genes: mpn:MPN561

6. ITP:cytidine 5'-phosphotransferase (rxn00707_c), EC 2.7.1.48
   ITP + Cytidine ⇌ CMP + H+ + IDP  (cytosol)
   Genes: mpn:MPN561

7. Ump Kinase (rxn32095_c), EC 2.7.4.14, 2.7.4.22, 2.7.4.4
   UMP + ATP + H+ ⇌ UDP + ADP  (cytosol)
   Genes: mpm:MPNA6320 or mpm:MPNA4760

8. dUTP:uridine 5'-phosphotransferase (rxn01679_c), EC 2.7.1.48
   dUTP + Uridine ⇌ H+ + UMP + dUDP  (cytosol)
   Genes: mpn:MPN561

9. dGTP:uridine 5'-phosphotransferase (rxn01370_c), EC 2.7.1.48
   dGTP + Uridine ⇌ H+ + UMP + dGDP  (cytosol)
   Genes: mpn:MPN561

10. GTP:uridine 5'-phosphotransferase (rxn38833_c), EC 2.7.1.48
   GTP + Uridine ⇌ GDP + H+ + UMP  (cytosol)
   Genes: mpn:MPN561

11. UTP:uridine 5'-phosphotransferase (rxn00712_c), EC 2.7.1.48
   UTP + Uridine ⇌ UDP + H+ + UMP  (cytosol)
   Genes: mpn:MPN561

12. dCTP:uridine 5'-phosphotransferase (rxn01674_c), EC 2.7.1.48
   Uridine + dCTP ⇌ H+ + UMP + dCDP  (cytosol)
   Genes: mpn:MPN561

13. dTTP:uridine 5'-phosphotransferase (rxn01516_c), EC 2.7.1.48
   Uridine + TTP ⇌ H+ + UMP + dTDP  (cytosol)
   Genes: mpn:MPN561

14. ATP:uridine 5'-phosphotransferase (rxn38831_c), EC 2.7.1.48
   ATP + Uridine ⇌ ADP + H+ + UMP  (cytosol)
   Genes: mpn:MPN561

15. dATP:uridine 5'-phosphotransferase (rxn01129_c), EC 2.7.1.48
   dATP + Uridine ⇌ H+ + UMP + dADP  (cytosol)
   Genes: mpn:MPN561

16. Rxnqt-4150 (rxn31059_c), EC 3.1.3.5
   H2O + UMP → Phosphate + Uridine  (cytosol)
   Genes: upr:UP3_c0081

17. dATP:cytidine 5'-phosphotransferase (rxn01128_c), EC 2.7.1.48
   dATP + Cytidine ⇌ CMP + H+ + dADP  (cytosol)
   Genes: mpn:MPN561

18. dTTP:cytidine 5'-phosphotransferase (rxn01515_c), EC 2.7.1.48
   TTP + Cytidine ⇌ dTDP + CMP + H+  (cytosol)
   Genes: mpn:MPN561

19. Thymidylate Kinase (rxn33672_c), EC 2.7.4.12, 2.7.4.13, 2.7.4.9
   ATP + H+ + dTMP ⇌ ADP + dTDP  (cytosol)
   Genes: mpn:MPN006

20. 2'-Deoxycytidine diphosphate:oxidized-thioredoxin 2'-oxidoreductase (rxn30430_c), EC 1.17.4.1
   CDP + trdrd ⇌ dCDP + H2O + trdox  (cytosol)
   Genes: pzi:CWO85_01355 or mpn:MPN322 or mpn:MPN324

21. dCTP:cytidine 5'-phosphotransferase (rxn01705_c), EC 2.7.1.48
   dCTP + Cytidine ⇌ CMP + H+ + dCDP  (cytosol)
   Genes: mpn:MPN561

22. Cytidylate Kinase (rxn28376_c), EC 2.7.4.14, 2.7.4.25
   ATP + H+ + dCMP ⇌ ADP + dCDP  (cytosol)
   Genes: mpm:MPNA4760

23. 2'-Deoxyuridine 5'-diphosphate:oxidized-thioredoxin (rxn30431_c), EC 1.17.4.1
   trdrd + UDP ⇌ dUDP + trdox + H2O  (cytosol)
   Genes: pzi:CWO85_01355 or mpn:MPN322 or mpn:MPN324

24. dUTP:cytidine 5'-phosphotransferase (rxn01706_c), EC 2.7.1.48
   dUTP + Cytidine ⇌ CMP + H+ + dUDP  (cytosol)
   Genes: mpn:MPN561

25. ATP:dUMP phosphotransferase (rxn30447_c), EC 2.7.4.4, 2.7.4.9
   ATP + H+ + dUMP ⇌ ADP + dUDP  (cytosol)
   Genes: mpn:MPN006

26. Thioredoxin Reductase (Nadph) (rxn32758_c), EC 1.6.4.5, 1.8.1.9
   NADPH + H+ + trdox ⇌ NADP + trdrd  (cytosol)
   Genes: mpn:MPN240 or mkn:MKAN_27165

27. dGTP:cytidine 5'-phosphotransferase (rxn01510_c), EC 2.7.1.48
   dGTP + Cytidine ⇌ CMP + H+ + dGDP  (cytosol)
   Genes: mpn:MPN561

28. Cytidine-5'-Monophosphate Phosphohydrolase (rxn32982_c), EC 3.1.3.5, 3.1.3.91
   H2O + CMP → Phosphate + Cytidine  (cytosol)
   Genes: upr:UP3_c0081

29. UTP:cytidine 5'-phosphotransferase (rxn00368_c), EC 2.7.1.48
   UTP + Cytidine ⇌ UDP + CMP + H+  (cytosol)
   Genes: mpn:MPN561

30. ATP:cytidine 5'-phosphotransferase (rxn00365_c), EC 2.7.1.-, 2.7.1.213, 2.7.1.48
   ATP + Cytidine ⇌ ADP + CMP + H+  (cytosol)
   Genes: mpn:MPN561

31. GTP:cytidine 5'-phosphotransferase (rxn00369_c), EC 2.7.1.-, 2.7.1.48
   GTP + Cytidine ⇌ GDP + CMP + H+  (cytosol)
   Genes: mpn:MPN561

32. 2',3'-Cyclic CMP 3'-nucleotidohydrolase (rxn19340_c), EC 3.1.4.16
   2',3'-Cyclic CMP + H2O ⇌ 3'-CMP + H+  (cytosol)
   Genes: upr:UP3_c0081

33. 3'-nucleotidase (3'-cMP) (rxn17766_c), EC 3.1.3.6
   H2O + 3'-CMP → Phosphate + Cytidine  (cytosol)
   Genes: upr:UP3_c0081

34. Cytidylate Kinase (rxn27766_c), EC 2.7.4.14, 2.7.4.25
   ATP + CMP + H+ ⇌ ADP + CDP  (cytosol)
   Genes: mpm:MPNA4760

35. Deoxycytidine aminohydrolase (rxn01800_c), EC 3.5.4.14, 3.5.4.5
   Deoxycytidine + H2O + H+ ⇌ NH3 + Deoxyuridine  (cytosol)
   Genes: mpn:MPN065

36. deoxyuridine:orthophosphate 2-deoxy-D-ribosyltransferase (rxn01799_c), EC 2.4.2.1, 2.4.2.23, 2.4.2.3
   Phosphate + Deoxyuridine ⇌ Uracil + deoxyribose-1-phosphate  (cytosol)
   Genes: mpn:MPN062 or mpn:MPN064

37. UMP diphosphorylase (rxn29942_c), EC 2.4.2.9
   Uracil + PRPP → PPi + H+ + UMP  (cytosol)
   Genes: mpb:C985_0035

38. Thymidine:Phosphate Deoxy-Alpha-D-Ribosyltransferase (rxn01146_c), EC 2.4.2.2, 2.4.2.4
   Thymidine + Phosphate ⇌ Thymine + deoxyribose-1-phosphate  (cytosol)
   Genes: mpn:MPN064

39. ATP:deoxyuridine 5'-phosphotransferase (rxn01518_c), EC 2.7.1.21
   ATP + Deoxyuridine ⇌ ADP + H+ + dUMP  (cytosol)
   Genes: mpm:MPNA0440

40. 5,10-Methylenetetrahydrofolate:dUMP C-methyltransferase (rxn32556_c), EC 2.1.1.45
   5-10-Methylenetetrahydrofolate + dUMP → dTMP + Dihydrofolate  (cytosol)
   Genes: mpn:MPN320

41. 5'-nucleotidase (dTMP) (rxn29955_c), EC 3.1.3.35, 3.1.3.5
   H2O + dTMP → Phosphate + Thymidine  (cytosol)
   Genes: upr:UP3_c0081

42. ATP:thymidine 5'-phosphotransferase (rxn01143_c), EC 2.7.1.21
   Thymidine + ATP ⇌ dTMP + ADP + H+  (cytosol)
   Genes: mpm:MPNA0440

43. 5'-Nucleotidase (Dump) (rxn29956_c), EC 3.1.3.5
   H2O + dUMP → Phosphate + Deoxyuridine  (cytosol)
   Genes: upr:UP3_c0081

44. ATP:deoxycitidine 5'-phosphotransferase (rxn01220_c), EC 2.7.1.145, 2.7.1.74
   ATP + Deoxycytidine ⇌ dCMP + ADP + H+  (cytosol)
   Genes: mpm:MPNA3860

45. 5'-Nucleotidase (Dcmp) (rxn29952_c), EC 3.1.3.-, 3.1.3.5
   H2O + dCMP → Phosphate + Deoxycytidine  (cytosol)
   Genes: upr:UP3_c0081